Purine and Pyrimidine Biosynthesis in Escherichia coli str. K-12 substr. MG1655
Subsystem of Ec_iAF1260 (sousamd/optimModels), a genome-scale metabolic model of Escherichia coli str. K-12 substr. MG1655. It holds 24 reactions and 22 genes.

- 5 amino 1 5 phospho D ribosyl imidazole 4 carboxylate ⇌ 5 phosphoribosyl 5 carboxyaminoimidazole in the cytosol. phosphoribosylaminoimidazole carboxylase mutase rxn (EC 5.4.99.18), encoded by purE.
- L Aspartate + Carbamoyl phosphate → N Carbamoyl L aspartate + H + Phosphate in the cytosol. aspartate carbamoyltransferase (EC 2.1.3.2), encoded by pyrI and pyrB.
- S Dihydroorotate + H2O ⇌ N Carbamoyl L aspartate + H in the cytosol. dihydroorotase (EC 3.5.2.3), encoded by pyrC.
- ATP + L Glutamine + H2O + UTP → ADP + CTP + L Glutamate + 2 H + Phosphate in the cytosol. CTP synthase glutamine (EC 6.3.4.2), encoded by pyrG.
- S Dihydroorotate + Ubiquinone 8 → Orotate + Ubiquinol 8 in the cytosol. dihydoorotic acid dehydrogenase quinone8 (EC 1.3.3.1), encoded by pyrD.
- Orotidine 5 phosphate + Diphosphate ⇌ Orotate + 5 Phospho alpha D ribose 1 diphosphate in the cytosol. orotate phosphoribosyltransferase (EC 2.4.2.10), encoded by pyrE.
- L Glutamine + H2O + 5 Phospho alpha D ribose 1 diphosphate → L Glutamate + Diphosphate + 5 Phospho beta D ribosylamine in the cytosol. glutamine phosphoribosyldiphosphate amidotransferase (EC 2.4.2.14), encoded by purF.
- ATP + Glycine + 5 Phospho beta D ribosylamine ⇌ ADP + N1 5 Phospho D ribosyl glycinamide + H + Phosphate in the cytosol. phosphoribosylglycinamide synthase (EC 6.3.4.13), encoded by purD.
- 10 Formyltetrahydrofolate + N1 5 Phospho D ribosyl glycinamide ⇌ N2 Formyl N1 5 phospho D ribosyl glycinamide + H + 5 6 7 8 Tetrahydrofolate in the cytosol. phosphoribosylglycinamide formyltransferase (EC 2.1.2.2), encoded by purN.
- ATP + N2 Formyl N1 5 phospho D ribosyl glycinamide + L Glutamine + H2O → ADP + 2 Formamido N1 5 phospho D ribosyl acetamidine + L Glutamate + H + Phosphate in the cytosol. phosphoribosylformylglycinamidine synthase (EC 6.3.5.3), encoded by purL.
- ATP + 2 Formamido N1 5 phospho D ribosyl acetamidine → ADP + 5 amino 1 5 phospho D ribosyl imidazole + 2 H + Phosphate in the cytosol. phosphoribosylaminoimidazole synthase (EC 6.3.3.1), encoded by purM.
- 5 amino 1 5 phospho D ribosyl imidazole + ATP + Bicarbonate → 5 phosphoribosyl 5 carboxyaminoimidazole + ADP + H + Phosphate in the cytosol. phosphoribosylaminoimidazole carboxylase (EC 6.3.4.18), encoded by purK.
- 10 Formyltetrahydrofolate + 5 Amino 1 5 Phospho D ribosyl imidazole 4 carboxamide ⇌ 5 Formamido 1 5 phospho D ribosyl imidazole 4 carboxamide + 5 6 7 8 Tetrahydrofolate in the cytosol. phosphoribosylaminoimidazolecarboxamide formyltransferase (EC 2.1.2.3), encoded by purH.
- H2O + IMP ⇌ 5 Formamido 1 5 phospho D ribosyl imidazole 4 carboxamide in the cytosol. IMP cyclohydrolase (EC 3.5.4.10), encoded by purH.
- ATP + Formate + N1 5 Phospho D ribosyl glycinamide → ADP + N2 Formyl N1 5 phospho D ribosyl glycinamide + H + Phosphate in the cytosol. GAR transformylase T (EC 2.1.2, 2.1.2.-), encoded by purT.
- S Dihydroorotate + Menaquinone 8 → Menaquinol 8 + Orotate in the cytosol. dihydroorotic acid menaquinone 8 (EC 1.3.3.1), encoded by pyrD.
- H + Orotidine 5 phosphate → CO2 + UMP in the cytosol. orotidine 5 phosphate decarboxylase (EC 4.1.1.23), encoded by pyrF.
- 5 amino 1 5 phospho D ribosyl imidazole 4 carboxylate + L Aspartate + ATP → S 2 5 Amino 1 5 phospho D ribosyl imidazole 4 carboxamidosuccinate + ADP + H + Phosphate in the cytosol. phosphoribosylaminoimidazolesuccinocarboxamide synthase (EC 6.3.2.6), encoded by purC.
- S 2 5 Amino 1 5 phospho D ribosyl imidazole 4 carboxamidosuccinate ⇌ 5 Amino 1 5 Phospho D ribosyl imidazole 4 carboxamide + Fumarate in the cytosol. adenylosuccinate lyase (EC 4.3.2.2), encoded by purB.
- N6 1 2 Dicarboxyethyl AMP ⇌ AMP + Fumarate in the cytosol. adenylsuccinate lyase (EC 4.3.2.2), encoded by purB.
- L Aspartate + GTP + IMP → N6 1 2 Dicarboxyethyl AMP + GDP + 2 H + Phosphate in the cytosol. adenylosuccinate synthase (EC 6.3.4.4), encoded by purA.
- GMP + 2 H + Nicotinamide adenine dinucleotide phosphate reduced → IMP + Nicotinamide adenine dinucleotide phosphate + Ammonium in the cytosol. GMP reductase (EC 1.7.1.7), encoded by guaC.
- H2O + IMP + Nicotinamide adenine dinucleotide → H + Nicotinamide adenine dinucleotide reduced + Xanthosine 5 phosphate in the cytosol. IMP dehydrogenase (EC 1.1.1.205), encoded by guaB.
- ATP + L Glutamine + H2O + Xanthosine 5 phosphate → AMP + L Glutamate + GMP + 2 H + Diphosphate in the cytosol. GMP synthase (EC 6.3.5.2), encoded by guaA.